Glutathione Metabolism III (SMP0528353)

Organism: Desulfovibrio piger ATCC 29098
Category: Metabolite Pathway / Metabolic
Propagated by homology from SMP0002032

Description:
The biosynthesis of glutathione starts with the introduction of L-glutamic acid through either a glutamate:sodium symporter, glutamate / aspartate : H+ symporter GltP or a glutamate / aspartate ABC transporter. Once in the cytoplasm, L-glutamice acid reacts with L-cysteine through an ATP glutamate-cysteine ligase resulting in gamma-glutamylcysteine. This compound reacts which Glycine through an ATP driven glutathione synthetase thus catabolizing Glutathione. This compound is metabolized through a spontaneous reaction with an oxidized glutaredoxin resulting in a reduced glutaredoxin and an oxidized glutathione. This compound is reduced by a NADPH glutathione reductase resulting in a glutathione.